Cyanoamino acid metabolism - Nocardioides sp. JQ2195
KEGG pathway noca00460
Organism: Nocardioides sp. JQ2195 (Prokaryotes > Bacteria > Actinomycetota > Nocardioides)
Derived from the reference map by orthology, which does not show that the pathway is active here.
Only part of this genome's gene assignments is listed here.
Class: Metabolism > Metabolism of other amino acids

Reactions:
- Dhurrin => (S)-4-Hydroxymandelonitrile. Dhurrin + H2O <=> (S)-4-Hydroxymandelonitrile + beta-D-Glucose (R10035, EC 3.2.1.21). Catalysed by beta-glucosidase: ncot_18475.
- Glycine <=> L-Serine. 5,10-Methylenetetrahydrofolate + Glycine + H2O <=> Tetrahydrofolate + L-Serine (R00945, EC 2.1.2.1). Catalysed by glycine hydroxymethyltransferase: ncot_10535.
- Prunasin => Mandelonitrile. Prunasin + H2O <=> Mandelonitrile + D-Glucose (R02558, EC 3.2.1.21). Catalysed by beta-glucosidase: ncot_18475.
- Amygdalin => Prunasin. Prunasin + D-Glucose <=> Amygdalin + H2O (R02985, EC 3.2.1.21). Catalysed by beta-glucosidase: ncot_18475.
- Lotaustralin => (2R)-2-Hydroxy-2-methylbutanenitrile. Lotaustralin + H2O <=> (2R)-2-Hydroxy-2-methylbutanenitrile + beta-D-Glucose (R10039, EC 3.2.1.21). Catalysed by beta-glucosidase: ncot_18475.
- Linamarin => Acetone cyanohydrin. Linamarin + H2O <=> Acetone cyanohydrin + beta-D-Glucose (R10040, EC 3.2.1.21). Catalysed by beta-glucosidase: ncot_18475.
